A KEGG organism pathway
Organism: Temperatibacter marinus (Prokaryotes > Bacteria > Alphaproteobacteria > Temperatibacter) (part 4 of 7)
Genes are placed on KEGG's reference pathway by orthology. The organism may not use every step.

Reaction sequence 59 (genes listed for only part of it):
5. 3-Hydroxyanthranilate <=> 2-Amino-3-carboxymuconate semialdehyde. Reaction R02665. No gene is listed for this step.
6. 2-Amino-3-carboxymuconate semialdehyde <=> Quinolinate. Quinolinate + H2O <=> 2-Amino-3-carboxymuconate semialdehyde (R04293). Non-enzymatic.
7. Quinolinate <=> Nicotinate D-ribonucleotide. Reaction R03348 (nadC), as in step 3 of reaction sequence 18.
8. Nicotinate D-ribonucleotide <=> Deamino-NAD+. Reaction R03005 (nadD), as in step 4 of reaction sequence 18.
9. Deamino-NAD+ <=> NAD+. Reaction R00189 (QGN29_11045), as in step 5 of reaction sequence 18.

Reaction sequence 60 (genes listed for only part of it):
1. Sulfur-carrier protein <=> Adenylyl-[sulfur-carrier protein]. Reaction R07459. No gene is listed for this step.
2. Adenylyl-[sulfur-carrier protein] <=> Thiocarboxy-[sulfur-carrier protein]. Reaction R07461. No gene is listed for this step.
3. New starting compound: L-Tyrosine <=> Iminoglycine. Reaction R10246. No gene is listed for this step.
4. 1-Deoxy-D-xylulose 5-phosphate + Iminoglycine + Thiocarboxy-[sulfur-carrier protein] <=> 2-[(2R,5Z)-2-Carboxy-4-methylthiazol-5(2H)-ylidene]ethyl phosphate. 1-Deoxy-D-xylulose 5-phosphate + Iminoglycine + Thiocarboxy-[sulfur-carrier protein] <=> 2-[(2R,5Z)-2-Carboxy-4-methylthiazol-5(2H)-ylidene]ethyl phosphate + Sulfur-carrier protein + 2 H2O (R10247, EC 2.8.1.10). Catalysed by thiazole synthase: QGN29_12080.
5. 2-[(2R,5Z)-2-Carboxy-4-methylthiazol-5(2H)-ylidene]ethyl phosphate <=> 2-(2-Carboxy-4-methylthiazol-5-yl)ethyl phosphate. Reaction R09977. No gene is listed for this step.
6. New starting compound: Aminoimidazole ribotide <=> 4-Amino-2-methyl-5-(phosphooxymethyl)pyrimidine. Aminoimidazole ribotide + S-Adenosyl-L-methionine <=> 4-Amino-2-methyl-5-(phosphooxymethyl)pyrimidine + 5'-Deoxyadenosine + L-Methionine + Formate + CO (R03472, EC 4.1.99.17). Catalysed by phosphomethylpyrimidine synthase: thiC (QGN29_12225).
7. 4-Amino-2-methyl-5-(phosphooxymethyl)pyrimidine <=> 4-Amino-5-hydroxymethyl-2-methylpyrimidine diphosphate. ATP + 4-Amino-2-methyl-5-(phosphooxymethyl)pyrimidine <=> ADP + 4-Amino-5-hydroxymethyl-2-methylpyrimidine diphosphate (R04509, EC 2.7.4.7). Catalysed by hydroxymethylpyrimidine/phosphomethylpyrimidine kinase: thiD (QGN29_00755).
8. 4-Amino-5-hydroxymethyl-2-methylpyrimidine diphosphate + 2-(2-Carboxy-4-methylthiazol-5-yl)ethyl phosphate <=> Thiamin monophosphate. 4-Amino-5-hydroxymethyl-2-methylpyrimidine diphosphate + 2-(2-Carboxy-4-methylthiazol-5-yl)ethyl phosphate <=> Thiamin monophosphate + Diphosphate + CO2 (R10712, EC 2.5.1.3). Catalysed by thiamine-phosphate pyrophosphorylase: QGN29_04545, thiE (QGN29_07565).
9. Thiamin monophosphate <=> Thiamin diphosphate. ATP + Thiamin monophosphate <=> ADP + Thiamin diphosphate (R00617, EC 2.7.4.16). Catalysed by thiamine-monophosphate kinase: thiL (QGN29_11800).

Reaction sequence 61 (genes listed for only part of it):
1. D-Erythrose 4-phosphate <=> 4-Phospho-D-erythronate. Reaction R01825. No gene is listed for this step.
2. 4-Phospho-D-erythronate <=> 2-Oxo-3-hydroxy-4-phosphobutanoate. Reaction R04210. No gene is listed for this step.
3. 2-Oxo-3-hydroxy-4-phosphobutanoate <=> O-Phospho-4-hydroxy-L-threonine. O-Phospho-4-hydroxy-L-threonine + 2-Oxoglutarate <=> 2-Oxo-3-hydroxy-4-phosphobutanoate + L-Glutamate (R05085, EC 2.6.1.52). Catalysed by phosphoserine aminotransferase: QGN29_01935.
4. O-Phospho-4-hydroxy-L-threonine <=> 2-Amino-3-oxo-4-phosphonooxybutyrate. O-Phospho-4-hydroxy-L-threonine + NAD+ <=> 2-Amino-3-oxo-4-phosphonooxybutyrate + NADH + H+ (R05681, EC 1.1.1.262). Catalysed by 4-hydroxythreonine-4-phosphate dehydrogenase: pdxA (QGN29_12365).
5. 2-Amino-3-oxo-4-phosphonooxybutyrate <=> 3-Amino-2-oxopropyl phosphate. 2-Amino-3-oxo-4-phosphonooxybutyrate <=> 3-Amino-2-oxopropyl phosphate + CO2 (R07406, EC 1.1.1.262). Catalysed by 4-hydroxythreonine-4-phosphate dehydrogenase: pdxA.
6. 3-Amino-2-oxopropyl phosphate <=> Pyridoxine phosphate. 3-Amino-2-oxopropyl phosphate + 1-Deoxy-D-xylulose 5-phosphate <=> Pyridoxine phosphate + Orthophosphate + 2 H2O (R05838, EC 2.6.99.2). Catalysed by pyridoxine 5-phosphate synthase: QGN29_10520.
7. Pyridoxine phosphate <=> Pyridoxal phosphate. Pyridoxine phosphate + Oxygen <=> Hydrogen peroxide + Pyridoxal phosphate (R00278, EC 1.4.3.5). Catalysed by pyridoxamine 5'-phosphate oxidase: pdxH (QGN29_10340).

Reaction sequence 62 (genes listed for only part of it):
1. UDP <=> dUDP. Reaction R02018 (QGN29_02830, QGN29_02835), as in step 7 of reaction sequence 7.
2. dUDP <=> dUTP. Reaction R02331 (ndk), as in step 8 of reaction sequence 7.
3. dUTP <=> dUMP. Reaction R02100. No gene is listed for this step.
4. dUMP <=> dTMP. dUMP + 5,10-Methylenetetrahydrofolate <=> Dihydrofolate + dTMP (R02101, EC 2.1.1.45). Catalysed by thymidylate synthase: QGN29_00425.
5. dTMP <=> dTDP. ATP + dTMP <=> ADP + dTDP (R02094, EC 2.7.4.9). Catalysed by dTMP kinase: tmk (QGN29_11915).
6. dTDP <=> dTTP. ATP + dTDP <=> ADP + dTTP (R02093, EC 2.7.4.6). Catalysed by nucleoside-diphosphate kinase: ndk.

Reaction sequence 63 (genes listed for only part of it):
1. Oxaloacetate + Propanoyl-CoA <=> 2-Methylcitrate. Reaction R00931. No gene is listed for this step.
2. 2-Methylcitrate <=> 2-Methyl-trans-aconitate. Reaction R11263. No gene is listed for this step.
3. 2-Methyl-trans-aconitate <=> (Z)-But-2-ene-1,2,3-tricarboxylate. Reaction R11264. No gene is listed for this step.
4. (Z)-But-2-ene-1,2,3-tricarboxylate <=> (2S,3R)-3-Hydroxybutane-1,2,3-tricarboxylate. (2S,3R)-3-Hydroxybutane-1,2,3-tricarboxylate <=> (Z)-But-2-ene-1,2,3-tricarboxylate + H2O (R04425, EC 4.2.1.99). Catalysed by aconitate hydratase 2 / 2-methylisocitrate dehydratase: QGN29_04505.
5. (2S,3R)-3-Hydroxybutane-1,2,3-tricarboxylate <=> Succinate. (2S,3R)-3-Hydroxybutane-1,2,3-tricarboxylate <=> Pyruvate + Succinate (R00409, EC 4.1.3.30). Catalysed by isocitrate/methylisocitrate lyase: QGN29_03475.
6. Succinate <=> Fumarate. Reaction R02164 (QGN29_01130, sdhA, QGN29_08060, sdhC, sdhD, QGN29_01135), as in step 8 of reaction sequence 2.
7. Fumarate <=> (S)-Malate. Reaction R01082 (QGN29_00455), as in step 9 of reaction sequence 2.
8. (S)-Malate <=> Oxaloacetate. Reaction R00342 (mdh), as in step 10 of reaction sequence 2.

Reaction sequence 64 (genes listed for only part of it):
1. L-Tyrosine <=> 3-(4-Hydroxyphenyl)pyruvate. L-Tyrosine + 2-Oxoglutarate <=> 3-(4-Hydroxyphenyl)pyruvate + L-Glutamate (R00734, EC 2.6.1.1, 2.6.1.9). Catalysed by aspartate aminotransferase: QGN29_02030; aspartate aminotransferase: QGN29_03500; histidinol-phosphate aminotransferase: hisC.
2. 3-(4-Hydroxyphenyl)pyruvate <=> Homogentisate. 3-(4-Hydroxyphenyl)pyruvate + Oxygen <=> Homogentisate + CO2 (R02521, EC 1.13.11.27). Catalysed by 4-hydroxyphenylpyruvate dioxygenase: hppD (QGN29_10815).
3. Homogentisate <=> 4-Maleylacetoacetate. Reaction R02519. No gene is listed for this step.
4. 4-Maleylacetoacetate <=> 4-Fumarylacetoacetate (R03181, EC 5.2.1.2). Catalysed by maleylacetoacetate isomerase: maiA (QGN29_10830).
5. 4-Fumarylacetoacetate <=> Acetoacetate + Fumarate. Acetoacetate + Fumarate <=> 4-Fumarylacetoacetate + H2O (R01364, EC 3.7.1.2). Catalysed by fumarylacetoacetate (FAA) hydrolase: QGN29_04280, QGN29_10825.

Reaction sequence 65 (genes listed for only part of it):
1. L-Valine <=> 3-Methyl-2-oxobutanoic acid. Reaction R01214 (QGN29_00520, QGN29_02545), as in step 5 of reaction sequence 5.
2. 3-Methyl-2-oxobutanoic acid <=> 2-Dehydropantoate. 5,10-Methylenetetrahydrofolate + 3-Methyl-2-oxobutanoic acid + H2O <=> Tetrahydrofolate + 2-Dehydropantoate (R01226, EC 2.1.2.11). Catalysed by 3-methyl-2-oxobutanoate hydroxymethyltransferase: panB (QGN29_11575).
3. 2-Dehydropantoate <=> (R)-Pantoate. Reaction R02472. No gene is listed for this step.
4. New starting compound: L-Aspartate <=> beta-Alanine. L-Aspartate <=> beta-Alanine + CO2 (R00489, EC 4.1.1.11). Catalysed by aspartate 1-decarboxylase: QGN29_09005.
5. (R)-Pantoate + beta-Alanine <=> Pantothenate. ATP + (R)-Pantoate + beta-Alanine <=> AMP + Diphosphate + Pantothenate (R02473, EC 6.3.2.1). Catalysed by pantoate--beta-alanine ligase: panC (QGN29_13515).

Reaction sequence 66 (genes listed for only part of it):
1. Pimeloyl-[acyl-carrier protein] <=> 8-Amino-7-oxononanoate. Pimeloyl-[acyl-carrier protein] + L-Alanine <=> 8-Amino-7-oxononanoate + Acyl-carrier protein + CO2 (R10124, EC 2.3.1.47). Catalysed by 8-amino-7-oxononanoate synthase: QGN29_05460.
2. New starting compound: Pimeloyl-CoA <=> 8-Amino-7-oxononanoate. Pimeloyl-CoA + L-Alanine <=> 8-Amino-7-oxononanoate + CoA + CO2 (R03210, EC 2.3.1.47). Catalysed by 8-amino-7-oxononanoate synthase: QGN29_05460.
3. 8-Amino-7-oxononanoate <=> 7,8-Diaminononanoate. S-Adenosyl-L-methionine + 8-Amino-7-oxononanoate <=> S-Adenosyl-4-methylthio-2-oxobutanoate + 7,8-Diaminononanoate (R03231, EC 2.6.1.62). Catalysed by adenosylmethionine---8-amino-7-oxononanoate aminotransferase: QGN29_05470.
4. 7,8-Diaminononanoate <=> Dethiobiotin. ATP + 7,8-Diaminononanoate + CO2 <=> ADP + Orthophosphate + Dethiobiotin (R03182, EC 6.3.3.3). Catalysed by dethiobiotin synthetase: bioD (QGN29_05455).
5. Dethiobiotin <=> Biotin. Reaction R01078. No gene is listed for this step.

Reaction sequence 67:
1. Sulfate <=> Adenylyl sulfate. ATP + Sulfate <=> Diphosphate + Adenylyl sulfate (R00529, EC 2.7.7.4). Catalysed by bifunctional enzyme CysN/CysC: cysN (QGN29_02160); sulfate adenylyltransferase subunit 2: cysD (QGN29_02155).
2. Adenylyl sulfate <=> 3'-Phosphoadenylyl sulfate. ATP + Adenylyl sulfate <=> ADP + 3'-Phosphoadenylyl sulfate (R00509, EC 2.7.1.25). Catalysed by bifunctional enzyme CysN/CysC: cysN.
3. 3'-Phosphoadenylyl sulfate <=> Sulfite. Thioredoxin + 3'-Phosphoadenylyl sulfate <=> Thioredoxin disulfide + Sulfite + Adenosine 3',5'-bisphosphate (R02021, EC 1.8.4.8). Catalysed by phosphoadenosine phosphosulfate reductase: QGN29_08115.
4. Sulfite <=> Hydrogen sulfide. Hydrogen sulfide + 3 NADP+ + 3 H2O <=> Sulfite + 3 NADPH + 3 H+ (R00858, EC 1.8.1.2). Catalysed by sulfite reductase (NADPH) hemoprotein beta-component: QGN29_08125.

Reaction sequence 68 (genes listed for only part of it):
1. AMP <=> IMP. Reaction R00181. No gene is listed for this step.
2. IMP <=> Inosine. IMP + H2O <=> Inosine + Orthophosphate (R01126, EC 3.1.3.5). Catalysed by 5'/3'-nucleotidase: surE (QGN29_13800).
3. From the substrate of step 1: AMP <=> Adenosine. AMP + H2O <=> Adenosine + Orthophosphate (R00183, EC 3.1.3.5). Catalysed by 5'/3'-nucleotidase: surE.
4. Adenosine <=> Inosine. Adenosine + H2O <=> Inosine + Ammonia (R01560, EC 3.5.4.4). Catalysed by purine-nucleoside/S-methyl-5'-thioadenosine phosphorylase / adenosine deaminase: pgeF (QGN29_08850).
5. Inosine <=> Hypoxanthine. Inosine + Orthophosphate <=> Hypoxanthine + alpha-D-Ribose 1-phosphate (R01863, EC 2.4.2.1). Catalysed by purine-nucleoside phosphorylase: QGN29_02085; purine-nucleoside/S-methyl-5'-thioadenosine phosphorylase / adenosine deaminase: pgeF.
6. Hypoxanthine <=> Xanthine. Reaction R01768 or R01769. No gene is listed for this step.
7. Xanthine <=> Urate. Reaction R02103 or R02107. No gene is listed for this step.

Reaction sequence 69:
1. Chorismate <=> Prephenate (R01715, EC 5.4.99.5). Catalysed by chorismate mutase: QGN29_02640.
2. Prephenate <=> Phenylpyruvate. Prephenate <=> Phenylpyruvate + H2O + CO2 (R01373, EC 4.2.1.51). Catalysed by prephenate dehydratase: QGN29_02885.
3. Phenylpyruvate <=> L-Phenylalanine. L-Phenylalanine + 2-Oxoglutarate <=> Phenylpyruvate + L-Glutamate (R00694, EC 2.6.1.1, 2.6.1.9). Catalysed by aspartate aminotransferase: QGN29_02030; aspartate aminotransferase: QGN29_03500; histidinol-phosphate aminotransferase: hisC.

Reaction sequence 70 (genes listed for only part of it):
1. L-Glutamate <=> 4-Aminobutanoate. Reaction R00261. No gene is listed for this step.
2. 4-Aminobutanoate <=> Succinate semialdehyde. 4-Aminobutanoate + 2-Oxoglutarate <=> Succinate semialdehyde + L-Glutamate (R01648, EC 2.6.1.19). Catalysed by 4-aminobutyrate aminotransferase / (S)-3-amino-2-methylpropionate transaminase / 5-aminovalerate transaminase: gabT (QGN29_01165).
3. Succinate semialdehyde <=> Succinate. Succinate semialdehyde + NAD+ + H2O <=> Succinate + NADH + H+ (R00713, EC 1.2.1.16). Catalysed by succinate-semialdehyde dehydrogenase / glutarate-semialdehyde dehydrogenase: QGN29_01170, QGN29_02120. Alternatively: Succinate semialdehyde + NADP+ + H2O <=> Succinate + NADPH + H+ (R00714, EC 1.2.1.16, 1.2.1.79). Catalysed by succinate-semialdehyde dehydrogenase / glutarate-semialdehyde dehydrogenase: QGN29_01170, QGN29_02120.

Reaction sequence 71 (genes listed for only part of it):
1. Tetrahydrofolate <=> 5,10-Methylenetetrahydrofolate. Reaction R00945 (glyA), as in step 1 of reaction sequence 54.
2. 5,10-Methylenetetrahydrofolate <=> 5,10-Methenyltetrahydrofolate. 5,10-Methylenetetrahydrofolate + NADP+ <=> 5,10-Methenyltetrahydrofolate + NADPH (R01220, EC 1.5.1.5). Catalysed by methylenetetrahydrofolate dehydrogenase (NADP+) / methenyltetrahydrofolate cyclohydrolase: folD (QGN29_02500).
3. 5,10-Methenyltetrahydrofolate <=> 10-Formyltetrahydrofolate. 5,10-Methenyltetrahydrofolate + H2O <=> 10-Formyltetrahydrofolate + H+ (R01655, EC 3.5.4.9). Catalysed by methylenetetrahydrofolate dehydrogenase (NADP+) / methenyltetrahydrofolate cyclohydrolase: folD.
4. 10-Formyltetrahydrofolate <=> Tetrahydrofolate. Reaction R00943. No gene is listed for this step.

Reaction sequence 72 (genes listed for only part of it):
1. Pyruvate <=> (R)-2-Methylmalate. Reaction R07399. No gene is listed for this step.
2. (R)-2-Methylmalate <=> 2-Methylmaleate. (R)-2-Methylmalate <=> 2-Methylmaleate + H2O (R03896, EC 4.2.1.35). Catalysed by 3-isopropylmalate/(R)-2-methylmalate dehydratase large subunit: QGN29_03915, leuC; 3-isopropylmalate/(R)-2-methylmalate dehydratase small subunit: leuD.
3. 2-Methylmaleate <=> D-erythro-3-Methylmalate. 2-Methylmaleate + H2O <=> D-erythro-3-Methylmalate (R03898, EC 4.2.1.35). Catalysed by 3-isopropylmalate/(R)-2-methylmalate dehydratase large subunit: QGN29_03915, leuC; 3-isopropylmalate/(R)-2-methylmalate dehydratase small subunit: leuD.
4. D-erythro-3-Methylmalate <=> 2-Oxobutanoate. 2-Oxobutanoate + CO2 + NADH + H+ <=> D-erythro-3-Methylmalate + NAD+ (R00994, EC 1.1.1.85). Catalysed by 3-isopropylmalate dehydrogenase: leuB.

Reaction sequence 73 (genes listed for only part of it):
1. Acetyl-CoA <=> Malonyl-CoA. ATP + Acetyl-CoA + HCO3- <=> ADP + Orthophosphate + Malonyl-CoA (R00742, EC 6.4.1.2). Catalysed by acetyl-CoA carboxylase, biotin carboxylase subunit: accC (QGN29_12100); acetyl-CoA carboxylase carboxyl transferase subunit alpha: QGN29_06160; acetyl-CoA carboxylase carboxyl transferase subunit beta: accD (QGN29_06070); acetyl-CoA carboxylase biotin carboxyl carrier protein: accB (QGN29_12095).
2. Malonyl-CoA <=> Malonyl-[acyl-carrier protein]. Malonyl-CoA + Acyl-carrier protein <=> CoA + Malonyl-[acyl-carrier protein] (R01626, EC 2.3.1.39). Catalysed by [acyl-carrier-protein] S-malonyltransferase: fabD (QGN29_12410).
3. From the substrate of step 1: Acetyl-CoA <=> Acetyl-[acyl-carrier protein]. Reaction R01624. No gene is listed for this step.
4. Acetyl-[acyl-carrier protein] + Malonyl-[acyl-carrier protein] <=> Acetoacetyl-[acp]. Acetyl-[acyl-carrier protein] + Malonyl-[acyl-carrier protein] <=> Acetoacetyl-[acp] + CO2 + Acyl-carrier protein (R04355, EC 2.3.1.179). Catalysed by 3-oxoacyl-[acyl-carrier-protein] synthase II: fabF.

Reaction sequence 74 (genes listed for only part of it):
1. L-Arginine <=> N2-Succinyl-L-arginine. Succinyl-CoA + L-Arginine <=> CoA + N2-Succinyl-L-arginine (R00832, EC 2.3.1.109). Catalysed by arginine N-succinyltransferase: QGN29_07815.
2. N2-Succinyl-L-arginine <=> N2-Succinyl-L-ornithine. N2-Succinyl-L-arginine + 2 H2O <=> N2-Succinyl-L-ornithine + CO2 + 2 Ammonia (R04189, EC 3.5.3.23). Catalysed by succinylarginine dihydrolase: astB (QGN29_07825).
3. N2-Succinyl-L-ornithine <=> N-Succinyl-L-glutamate 5-semialdehyde. Reaction R04217. No gene is listed for this step.
4. N-Succinyl-L-glutamate 5-semialdehyde <=> N-Succinyl-L-glutamate. N-Succinyl-L-glutamate 5-semialdehyde + NAD+ + H2O <=> N-Succinyl-L-glutamate + NADH + H+ (R05049, EC 1.2.1.71). Catalysed by succinylglutamic semialdehyde dehydrogenase: astD (QGN29_07820).
5. N-Succinyl-L-glutamate <=> L-Glutamate. Reaction R00411. No gene is listed for this step.

Reaction sequence 75 (genes listed for only part of it):
1. Hydroxyproline <=> cis-4-Hydroxy-D-proline (R03296, EC 5.1.1.8). Catalysed by 4-hydroxyproline epimerase: QGN29_05645.
2. cis-4-Hydroxy-D-proline <=> 1-Pyrroline-4-hydroxy-2-carboxylate. Reaction R11428. No gene is listed for this step.
3. 1-Pyrroline-4-hydroxy-2-carboxylate <=> 2,5-Dioxopentanoate. 1-Pyrroline-4-hydroxy-2-carboxylate + H2O <=> 2,5-Dioxopentanoate + Ammonia (R02280, EC 3.5.4.22). Catalysed by 1-pyrroline-4-hydroxy-2-carboxylate deaminase: QGN29_05640.
4. 2,5-Dioxopentanoate <=> 2-Oxoglutarate. 2,5-Dioxopentanoate + NADP+ + H2O <=> 2-Oxoglutarate + NADPH + H+ (R00264, EC 1.2.1.3). Catalysed by aldehyde dehydrogenase (NAD+): QGN29_03480.

Reaction sequence 76 (genes listed for only part of it):
1. 5-(2-Hydroxyethyl)-4-methylthiazole <=> 4-Methyl-5-(2-phosphooxyethyl)thiazole. Reaction R04448. No gene is listed for this step.
2. New starting compound: 4-Amino-5-hydroxymethyl-2-methylpyrimidine <=> 4-Amino-2-methyl-5-(phosphooxymethyl)pyrimidine. ATP + 4-Amino-5-hydroxymethyl-2-methylpyrimidine <=> ADP + 4-Amino-2-methyl-5-(phosphooxymethyl)pyrimidine (R03471, EC 2.7.1.49). Catalysed by hydroxymethylpyrimidine/phosphomethylpyrimidine kinase: thiD.
3. 4-Amino-2-methyl-5-(phosphooxymethyl)pyrimidine <=> 4-Amino-5-hydroxymethyl-2-methylpyrimidine diphosphate. Reaction R04509 (thiD), as in step 7 of reaction sequence 60.
4. 4-Amino-5-hydroxymethyl-2-methylpyrimidine diphosphate + 4-Methyl-5-(2-phosphooxyethyl)thiazole <=> Thiamin monophosphate. 4-Amino-5-hydroxymethyl-2-methylpyrimidine diphosphate + 4-Methyl-5-(2-phosphooxyethyl)thiazole <=> Diphosphate + Thiamin monophosphate (R03223, EC 2.5.1.3). Catalysed by thiamine-phosphate pyrophosphorylase: QGN29_04545, thiE.

Reaction sequence 77 (genes listed for only part of it):
1. Dimethylallyl diphosphate + Isopentenyl diphosphate <=> Geranyl diphosphate. Dimethylallyl diphosphate + Isopentenyl diphosphate <=> Diphosphate + Geranyl diphosphate (R01658, EC 2.5.1.1). Catalysed by farnesyl diphosphate synthase: QGN29_10285.
2. Geranyl diphosphate + Isopentenyl diphosphate <=> trans,trans-Farnesyl diphosphate. Geranyl diphosphate + Isopentenyl diphosphate <=> Diphosphate + trans,trans-Farnesyl diphosphate (R02003, EC 2.5.1.10). Catalysed by farnesyl diphosphate synthase: QGN29_10285.
3. trans,trans-Farnesyl diphosphate + Isopentenyl diphosphate <=> Geranylgeranyl diphosphate. Reaction R02061. No gene is listed for this step.

Reaction sequence 78 (genes listed for only part of it):
1. L-Methionine <=> S-Adenosyl-L-methionine. Orthophosphate + Diphosphate + S-Adenosyl-L-methionine <=> ATP + L-Methionine + H2O (R00177, EC 2.5.1.6). Catalysed by S-adenosylmethionine synthetase: metK (QGN29_06025).
2. S-Adenosyl-L-methionine <=> S-Adenosyl-L-homocysteine. Reaction R04858. No gene is listed for this step.
3. S-Adenosyl-L-homocysteine <=> L-Homocysteine. S-Adenosyl-L-homocysteine + H2O <=> Adenosine + L-Homocysteine (R00192, EC 3.13.2.1). Catalysed by adenosylhomocysteinase: ahcY (QGN29_06020).
4. L-Serine + L-Homocysteine <=> L-Cystathionine. Reaction R01290. No gene is listed for this step.

Reaction sequence 79 (genes listed for only part of it):
1. UDP-N-acetyl-alpha-D-glucosamine <=> N-Acetyl-D-mannosamine. UDP-N-acetyl-alpha-D-glucosamine + H2O <=> N-Acetyl-D-mannosamine + UDP (R00414, EC 3.2.1.183). Catalysed by UDP-N-acetylglucosamine 2-epimerase (hydrolysing): neuC (QGN29_13530).
2. N-Acetyl-D-mannosamine <=> N-Acetylneuraminate. N-Acetylneuraminate + Orthophosphate <=> N-Acetyl-D-mannosamine + Phosphoenolpyruvate + H2O (R01804, EC 2.5.1.56). Catalysed by N-acetylneuraminate synthase: QGN29_13535.
3. N-Acetylneuraminate <=> CMP-N-acetylneuraminate. Reaction R01117. No gene is listed for this step.

Reaction sequence 80 (genes listed for only part of it):
1. GMP <=> Guanosine. GMP + H2O <=> Guanosine + Orthophosphate (R01227, EC 3.1.3.5). Catalysed by 5'/3'-nucleotidase: surE.
2. Guanosine <=> Guanine. Guanosine + Orthophosphate <=> Guanine + alpha-D-Ribose 1-phosphate (R02147, EC 2.4.2.1). Catalysed by purine-nucleoside phosphorylase: QGN29_02085; purine-nucleoside/S-methyl-5'-thioadenosine phosphorylase / adenosine deaminase: pgeF.
3. Guanine <=> Xanthine. Reaction R01676. No gene is listed for this step.
4. Xanthine <=> Urate. Reaction R02103 or R02107. No gene is listed for this step.

Reaction sequence 81 (genes listed for only part of it):
1. S,S-Dimethyl-beta-propiothetin <=> 3-(Methylthio)propanoate. Reaction R10333. No gene is listed for this step.
2. 3-(Methylthio)propanoate <=> 3-(Methylthio)propanoyl-CoA. ATP + 3-(Methylthio)propanoate + CoA <=> AMP + Diphosphate + 3-(Methylthio)propanoyl-CoA (R10820, EC 6.2.1.44). Catalysed by 3-(methylthio)propionyl---CoA ligase: QGN29_01890.
3. 3-(Methylthio)propanoyl-CoA <=> 3-(Methylthio)acryloyl-CoA. 3-(Methylthio)propanoyl-CoA + Acceptor <=> 3-(Methylthio)acryloyl-CoA + Reduced acceptor (R11130, EC 1.3.99.41). Catalysed by 3-(methylsulfanyl)propanoyl-CoA dehydrogenase: QGN29_06110, QGN29_10275.
4. 3-(Methylthio)acryloyl-CoA <=> Methanethiol + Acetaldehyde. Reaction R10936. No gene is listed for this step.

Reaction sequence 82 (genes listed for only part of it):
1. 1,6-Anhydro-N-acetyl-beta-muramate <=> N-Acetylmuramic acid 6-phosphate. ATP + 1,6-Anhydro-N-acetyl-beta-muramate + H2O <=> ADP + N-Acetylmuramic acid 6-phosphate (R12755, EC 2.7.1.170). Catalysed by anhydro-N-acetylmuramic acid kinase: QGN29_11730.
2. N-Acetylmuramic acid 6-phosphate <=> N-Acetylmuramate. Reaction R11785. No gene is listed for this step.
3. N-Acetylmuramate <=> N-Acetylmuramic acid alpha-1-phosphate. N-Acetylmuramate + ATP <=> N-Acetylmuramic acid alpha-1-phosphate + ADP (R11024, EC 2.7.1.221). Catalysed by N-acetylmuramate 1-kinase: QGN29_06040.
4. N-Acetylmuramic acid alpha-1-phosphate <=> UDP-N-acetylmuramate. Reaction R11025. No gene is listed for this step.

Further reactions:
Acetoacetyl-[acp] <=> (3R)-3-Hydroxybutanoyl-[acyl-carrier protein]. (3R)-3-Hydroxybutanoyl-[acyl-carrier protein] + NADP+ <=> Acetoacetyl-[acp] + NADPH + H+ (R04533, EC 1.1.1.100). Catalysed by 3-oxoacyl-[acyl-carrier protein] reductase: QGN29_05710, QGN29_05810, QGN29_12150, fabG.
But-2-enoyl-[acyl-carrier protein] <=> Butyryl-[acp]. Butyryl-[acp] + NAD+ <=> But-2-enoyl-[acyl-carrier protein] + NADH + H+ (R04429, EC 1.3.1.9). Catalysed by enoyl-[acyl-carrier protein] reductase I: QGN29_10325; enoyl-[acyl-carrier protein] reductase II: QGN29_07340.
But-2-enoyl-[acyl-carrier protein] <=> Butyryl-[acp]. Butyryl-[acp] + NADP+ <=> But-2-enoyl-[acyl-carrier protein] + NADPH + H+ (R04430, EC 1.3.1.10). Catalysed by enoyl-[acyl-carrier protein] reductase I: QGN29_10325.
Butyryl-[acp] + Malonyl-[acyl-carrier protein] <=> 3-Oxohexanoyl-[acp]. Butyryl-[acp] + Malonyl-[acyl-carrier protein] <=> 3-Oxohexanoyl-[acp] + CO2 + Acyl-carrier protein (R04952, EC 2.3.1.179). Catalysed by 3-oxoacyl-[acyl-carrier-protein] synthase II: fabF.
3-Oxohexanoyl-[acp] <=> (3R)-3-Hydroxyhexanoyl-[acyl-carrier protein]. (3R)-3-Hydroxyhexanoyl-[acyl-carrier protein] + NADP+ <=> 3-Oxohexanoyl-[acp] + NADPH + H+ (R04953, EC 1.1.1.100). Catalysed by 3-oxoacyl-[acyl-carrier protein] reductase: QGN29_05710, QGN29_05810, QGN29_12150, fabG.
trans-Hex-2-enoyl-[acp] <=> Hexanoyl-[acp]. Hexanoyl-[acp] + NAD+ <=> trans-Hex-2-enoyl-[acp] + NADH + H+ (R04955, EC 1.3.1.9). Catalysed by enoyl-[acyl-carrier protein] reductase I: QGN29_10325; enoyl-[acyl-carrier protein] reductase II: QGN29_07340.
trans-Hex-2-enoyl-[acp] <=> Hexanoyl-[acp]. Hexanoyl-[acp] + NADP+ <=> trans-Hex-2-enoyl-[acp] + NADPH + H+ (R04956, EC 1.3.1.10). Catalysed by enoyl-[acyl-carrier protein] reductase I: QGN29_10325.
Hexanoyl-[acp] + Malonyl-[acyl-carrier protein] <=> 3-Oxooctanoyl-[acp]. Hexanoyl-[acp] + Malonyl-[acyl-carrier protein] <=> 3-Oxooctanoyl-[acp] + CO2 + Acyl-carrier protein (R04957, EC 2.3.1.179). Catalysed by 3-oxoacyl-[acyl-carrier-protein] synthase II: fabF.
3-Oxooctanoyl-[acp] <=> (3R)-3-Hydroxyoctanoyl-[acyl-carrier protein]. (3R)-3-Hydroxyoctanoyl-[acyl-carrier protein] + NADP+ <=> 3-Oxooctanoyl-[acp] + NADPH + H+ (R04536, EC 1.1.1.100). Catalysed by 3-oxoacyl-[acyl-carrier protein] reductase: QGN29_05710, QGN29_05810, QGN29_12150, fabG.
trans-Oct-2-enoyl-[acp] <=> Octanoyl-[acp]. Octanoyl-[acp] + NAD+ <=> trans-Oct-2-enoyl-[acp] + NADH + H+ (R04958, EC 1.3.1.9). Catalysed by enoyl-[acyl-carrier protein] reductase I: QGN29_10325; enoyl-[acyl-carrier protein] reductase II: QGN29_07340.
trans-Oct-2-enoyl-[acp] <=> Octanoyl-[acp]. Octanoyl-[acp] + NADP+ <=> trans-Oct-2-enoyl-[acp] + NADPH + H+ (R04959, EC 1.3.1.10). Catalysed by enoyl-[acyl-carrier protein] reductase I: QGN29_10325.
Octanoyl-[acp] + Malonyl-[acyl-carrier protein] <=> 3-Oxodecanoyl-[acp]. Octanoyl-[acp] + Malonyl-[acyl-carrier protein] <=> 3-Oxodecanoyl-[acp] + CO2 + Acyl-carrier protein (R04960, EC 2.3.1.179). Catalysed by 3-oxoacyl-[acyl-carrier-protein] synthase II: fabF.
3-Oxodecanoyl-[acp] <=> (3R)-3-Hydroxydecanoyl-[acyl-carrier protein]. (3R)-3-Hydroxydecanoyl-[acyl-carrier protein] + NADP+ <=> 3-Oxodecanoyl-[acp] + NADPH (R04534, EC 1.1.1.100). Catalysed by 3-oxoacyl-[acyl-carrier protein] reductase: QGN29_05710, QGN29_05810, QGN29_12150, fabG.
trans-Dec-2-enoyl-[acp] <=> Decanoyl-[acp]. Decanoyl-[acp] + NAD+ <=> trans-Dec-2-enoyl-[acp] + NADH + H+ (R04961, EC 1.3.1.9). Catalysed by enoyl-[acyl-carrier protein] reductase I: QGN29_10325; enoyl-[acyl-carrier protein] reductase II: QGN29_07340.
trans-Dec-2-enoyl-[acp] <=> Decanoyl-[acp]. Decanoyl-[acp] + NADP+ <=> trans-Dec-2-enoyl-[acp] + NADPH + H+ (R04962, EC 1.3.1.10). Catalysed by enoyl-[acyl-carrier protein] reductase I: QGN29_10325.
Decanoyl-[acp] + Malonyl-[acyl-carrier protein] <=> 3-Oxododecanoyl-[acp]. Decanoyl-[acp] + Malonyl-[acyl-carrier protein] <=> 3-Oxododecanoyl-[acp] + CO2 + Acyl-carrier protein (R04963, EC 2.3.1.179). Catalysed by 3-oxoacyl-[acyl-carrier-protein] synthase II: fabF.
3-Oxododecanoyl-[acp] <=> (3R)-3-Hydroxydodecanoyl-[acyl-carrier protein]. (3R)-3-Hydroxydodecanoyl-[acyl-carrier protein] + NADP+ <=> 3-Oxododecanoyl-[acp] + NADPH + H+ (R04964, EC 1.1.1.100). Catalysed by 3-oxoacyl-[acyl-carrier protein] reductase: QGN29_05710, QGN29_05810, QGN29_12150, fabG.
trans-Dodec-2-enoyl-[acp] <=> Dodecanoyl-[acyl-carrier protein]. Dodecanoyl-[acyl-carrier protein] + NAD+ <=> trans-Dodec-2-enoyl-[acp] + NADH + H+ (R04724, EC 1.3.1.9). Catalysed by enoyl-[acyl-carrier protein] reductase I: QGN29_10325; enoyl-[acyl-carrier protein] reductase II: QGN29_07340.
trans-Dodec-2-enoyl-[acp] <=> Dodecanoyl-[acyl-carrier protein]. Dodecanoyl-[acyl-carrier protein] + NADP+ <=> trans-Dodec-2-enoyl-[acp] + NADPH + H+ (R04725, EC 1.3.1.10). Catalysed by enoyl-[acyl-carrier protein] reductase I: QGN29_10325.
Dodecanoyl-[acyl-carrier protein] + Malonyl-[acyl-carrier protein] <=> 3-Oxotetradecanoyl-[acp]. Dodecanoyl-[acyl-carrier protein] + Malonyl-[acyl-carrier protein] <=> 3-Oxotetradecanoyl-[acp] + CO2 + Acyl-carrier protein (R04726, EC 2.3.1.179). Catalysed by 3-oxoacyl-[acyl-carrier-protein] synthase II: fabF.
3-Oxotetradecanoyl-[acp] <=> (3R)-3-Hydroxytetradecanoyl-[acyl-carrier protein]. (3R)-3-Hydroxytetradecanoyl-[acyl-carrier protein] + NADP+ <=> 3-Oxotetradecanoyl-[acp] + NADPH + H+ (R04566, EC 1.1.1.100). Catalysed by 3-oxoacyl-[acyl-carrier protein] reductase: QGN29_05710, QGN29_05810, QGN29_12150, fabG.
trans-Tetradec-2-enoyl-[acp] <=> Tetradecanoyl-[acp]. Tetradecanoyl-[acp] + NAD+ <=> trans-Tetradec-2-enoyl-[acp] + NADH + H+ (R04966, EC 1.3.1.9). Catalysed by enoyl-[acyl-carrier protein] reductase I: QGN29_10325; enoyl-[acyl-carrier protein] reductase II: QGN29_07340.
trans-Tetradec-2-enoyl-[acp] <=> Tetradecanoyl-[acp]. Tetradecanoyl-[acp] + NADP+ <=> trans-Tetradec-2-enoyl-[acp] + NADPH + H+ (R04967, EC 1.3.1.10). Catalysed by enoyl-[acyl-carrier protein] reductase I: QGN29_10325.
Tetradecanoyl-[acp] + Malonyl-[acyl-carrier protein] <=> 3-Oxohexadecanoyl-[acp]. Tetradecanoyl-[acp] + Malonyl-[acyl-carrier protein] <=> 3-Oxohexadecanoyl-[acp] + CO2 + Acyl-carrier protein (R04968, EC 2.3.1.179). Catalysed by 3-oxoacyl-[acyl-carrier-protein] synthase II: fabF.
3-Oxohexadecanoyl-[acp] <=> (3R)-3-Hydroxypalmitoyl-[acyl-carrier protein]. (3R)-3-Hydroxypalmitoyl-[acyl-carrier protein] + NADP+ <=> 3-Oxohexadecanoyl-[acp] + NADPH + H+ (R04543, EC 1.1.1.100). Catalysed by 3-oxoacyl-[acyl-carrier protein] reductase: QGN29_05710, QGN29_05810, QGN29_12150, fabG.
trans-Hexadec-2-enoyl-[acp] <=> Hexadecanoyl-[acp]. Hexadecanoyl-[acp] + NAD+ <=> trans-Hexadec-2-enoyl-[acp] + NADH + H+ (R04969, EC 1.3.1.9). Catalysed by enoyl-[acyl-carrier protein] reductase I: QGN29_10325; enoyl-[acyl-carrier protein] reductase II: QGN29_07340.
trans-Hexadec-2-enoyl-[acp] <=> Hexadecanoyl-[acp]. Hexadecanoyl-[acp] + NADP+ <=> trans-Hexadec-2-enoyl-[acp] + NADPH + H+ (R04970, EC 1.3.1.10). Catalysed by enoyl-[acyl-carrier protein] reductase I: QGN29_10325.
(25R)-3alpha,7alpha,12alpha-Trihydroxy-5beta-cholestan-26-oyl-CoA <=> (25S)-3alpha,7alpha,12alpha-Trihydroxy-5beta-cholestan-26-oyl-CoA (R08734, EC 5.1.99.4). Catalysed by alpha-methylacyl-CoA racemase: QGN29_03125.
(25R)-3alpha,7alpha-Dihydroxy-5beta-cholestanoyl-CoA <=> (25S)-3alpha,7alpha-Dihydroxy-5beta-cholestanoyl-CoA (R08739, EC 5.1.99.4). Catalysed by alpha-methylacyl-CoA racemase: QGN29_03125.
3-Oxopropanoate <=> 3-Hydroxypropanoate. 3-Hydroxypropanoate + NADP+ <=> 3-Oxopropanoate + NADPH + H+ (R09289, EC 1.1.1.-). Catalysed by 3-hydroxypropanoate dehydrogenase: QGN29_07150.
3-Hydroxypropionyl-CoA <=> Propenoyl-CoA. 3-Hydroxypropionyl-CoA <=> Propenoyl-CoA + H2O (R03045, EC 4.2.1.17). Catalysed by enoyl-CoA hydratase: QGN29_05360; 3-hydroxyacyl-CoA dehydrogenase / enoyl-CoA hydratase / 3-hydroxybutyryl-CoA epimerase: QGN29_06100.
3-Oxo-OPC8-CoA <=> OPC6-CoA. OPC6-CoA + Acetyl-CoA <=> CoA + 3-Oxo-OPC8-CoA (R07891, EC 2.3.1.16). Catalysed by acetyl-CoA acyltransferase: QGN29_09125.

Name of this pathway: Metabolic pathways - Temperatibacter marinus
KEGG pathway tmk01100
